Glycolysis in an organism or community that the file does not name
Subsystem of SRR9220405.asm1 (Gibbons-Lab/2021_microbiome_course_data), a genome-scale metabolic model of an organism or community that the file does not name. It holds 4 reactions and 3 genes.
The model file names no subsystems; reactions are grouped by the subsystem or pathway that their identifiers have in BiGG, VMH, KEGG or MetaCyc, so a group may be only a fragment of its pathway.

1. Dehydrogluconokinase (2DHGLCK), EC 2.7.1.13
   2-Dehydro-D-gluconate + ATP + 2 H+ → 6-Phospho-2-dehydro-D-gluconate + ADP  (cytosol)
   Genes: k141_95_87

2. Phosphogluconate 2 dehydrogenase (PGLCNDH), EC 1.1.1.43
   6-Phospho-2-dehydro-D-gluconate + NADPH ⇌ 6-Phospho-D-gluconate + 2 H+ + NADP+  (cytosol)
   Genes: k141_41_8

3. Gluconate 2 dehydrogenase  periplasm (GAD2ktpp)
   D-Gluconate [periplasm] + Ubiquinone-8 [cytosol] ⇌ 2-Dehydro-D-gluconate [periplasm] + Ubiquinol-8 [cytosol]

4. PDH2
   CoA + FMN C17H19N4O9P + H+ + Pyruvate → Acetyl-CoA + CO2 + Reduced FMN  (cytosol)
   Genes: k141_18_87

Genes: k141_95_87, k141_18_87, k141_41_8